29466.62 (emmamglass/PATHGENN): One carbon pool by folate
Organism: Veillonella parvula
16 reactions and 10 genes.
The model file names no subsystems; reactions are grouped by the subsystem or pathway that their identifiers have in BiGG, VMH, KEGG or MetaCyc, so a group may be only a fragment of its pathway.
Identifiers like vpr:Vpar_0597 are KEGG genes, often of other species, which seem to stand in for this genome's matching genes.

1. 5-Formyltetrahydrofolate Cyclo-Ligase, EC 6.3.3.2
   5-Formyltetrahydrofolate + ATP => 5-10-Methenyltetrahydrofolate + ADP + Phosphate  (cytosol)
   Genes: vpr:Vpar_0597

2. 5-Formiminotetrahydrofolate ammonia-lyase (cyclizing), EC 4.3.1.4
   5-Formiminotetrahydrofolate + 2 H+ <=> NH3 + 5-10-Methenyltetrahydrofolate  (cytosol)
   Genes: acf:AciM339_1462

3. Methenyltetrahydrofolate Cyclohydrolase, EC 3.5.4.9
   H+ + 10-Formyltetrahydrofolate <=> H2O + 5-10-Methenyltetrahydrofolate  (cytosol)
   Genes: vpr:Vpar_1519

4. Methylenetetrahydrofolate Dehydrogenase (Nadp+), EC 1.5.1.5
   NADPH + 5-10-Methenyltetrahydrofolate <=> NADP + 5-10-Methylenetetrahydrofolate  (cytosol)
   Genes: vpr:Vpar_1519

5. 5-Methyltetrahydrofolate:Nad+ Oxidoreductase, EC 1.5.1.20
   5-10-Methylenetetrahydrofolate + NADH + H+ <=> 5-Methyltetrahydrofolate + NAD  (cytosol)
   Genes: vpr:Vpar_1851 or bbar:RHAL1_02630

6. 5,10-methylenetetrahydrofolate reductase (FADH)-(NADP), EC 1.5.1.20
   NADPH + H+ + 5-10-Methylenetetrahydrofolate <=> NADP + 5-Methyltetrahydrofolate  (cytosol)
   Genes: vpr:Vpar_1851 or bbar:RHAL1_02630

7. N2-Formyl-N1-(5-phospho-D-ribosyl)glycinamide formyltransferase, EC 2.1.2.2
   2 H+ + Tetrahydrofolate + N-Formyl-GAR <=> H2O + 5-10-Methenyltetrahydrofolate + GAR  (cytosol)
   Genes: vpr:Vpar_0370

8. 5-Formyltetrahydrofolate:L-glutamate N-formiminotransferase, EC 2.1.2.5
   L-Glutamate + 5-Formyltetrahydrofolate => N-Formyl-L-glutamate + H+ + Tetrahydrofolate  (cytosol)
   Genes: acf:AciM339_1462

9. Formate--Tetrahydrofolate Ligase, EC 6.3.4.3
   ATP + Formate + Tetrahydrofolate <=> ADP + Phosphate + 10-Formyltetrahydrofolate  (cytosol)
   Genes: vpr:Vpar_1289

10. 10-Formyltetrahydrofolate:L-methionyl-tRNA N-formyltransferase, EC 2.1.2.9
   L-Methionyl-tRNA + 10-Formyltetrahydrofolate <=> N-Formylmethionyl-tRNA + H+ + Tetrahydrofolate  (cytosol)
   Genes: exm:U719_10860 or vpr:Vpar_0848

11. 5,6,7,8-Tetrahydrofolate:Nadp+ Oxidoreductase, EC 1.5.1.3
   Folate + 2 NADPH + 2 H+ <=> 2 NADP + Tetrahydrofolate  (cytosol)
   Genes: vpr:Vpar_1384

12. 5,6,7,8-tetrahydrofolate:NADP+ oxidoreductase, EC 1.5.1.3
   NADP + Tetrahydrofolate <=> NADPH + H+ + Dihydrofolate  (cytosol)
   Genes: vpr:Vpar_1384

13. Dihydrofolate:NAD+ oxidoreductase, EC 1.5.1.3
   NAD + Dihydrofolate <=> NADH + H+ + Folate  (cytosol)
   Genes: vpr:Vpar_1384

14. 5,6,7,8-Tetrahydrofolate:NAD+ oxidoreductase, EC 1.5.1.3
   2 NAD + Tetrahydrofolate <=> 2 NADH + 2 H+ + Folate  (cytosol)
   Genes: vpr:Vpar_1384

15. Dihydrofolate:NADP+ oxidoreductase, EC 1.5.1.3
   NADP + Dihydrofolate <=> NADPH + H+ + Folate  (cytosol)
   Genes: vpr:Vpar_1384

16. 5,6,7,8-Tetrahydrofolate:NAD+ oxidoreductase, EC 1.5.1.3
   NADH + H+ + Dihydrofolate <=> NAD + Tetrahydrofolate  (cytosol)
   Genes: vpr:Vpar_1384